lane121s003955_bin.1.s (franciscozorrilla/soil_auxo), a genome-scale metabolic model of an organism or community that the file does not name: subsystems with one or two reactions
The model file names no subsystems; reactions are grouped by the subsystem or pathway that their identifiers have in BiGG, VMH, KEGG or MetaCyc, so a group may be only a fragment of its pathway.

1 2 Propanediol Catabolism
1. R Propane 1 2 diol dehydratase (12PPDRDH)
   (R)-Propane-1,2-diol → H2O + Propanal  (cytosol)

Central Metabolism
1. 1,3-propanediol dehydrogenase (13PPDH), EC 1.1.1.202
   3-Hydroxypropanal + H+ + Nicotinamide adenine dinucleotide - reduced ⇌ 1,3-Propanediol + Nicotinamide adenine dinucleotide  (cytosol)
   Genes: NODE_11_length_146734_cov_124_622391_29 or NODE_13_length_118753_cov_131_782509_98
2. Inositol 2-dehydrogenase (INS2D), EC 1.1.1.18
   Myo-Inositol + Nicotinamide adenine dinucleotide → 2-Inosose + H+ + Nicotinamide adenine dinucleotide - reduced  (cytosol)
   Genes: NODE_13_length_118753_cov_131_782509_12 or NODE_1_length_615203_cov_120_834644_402 or NODE_22_length_61289_cov_128_561516_3

Ubiquinone and other terpenoid-quinone biosynthesis
1. 2 succinyl 6 hydroxy 2 4 cyclohexadiene 1 carboxylate synthase (2S6HCCi), EC 2.2.1.9, 2.5.1.64, 4.1.1.71, 4.1.3.-, 4.2.99.20
   2-Oxoglutarate + H+ + Isochorismate ⇌ 2-Succinyl-6-hydroxy-2,4-cyclohexadiene-1-carboxylate + CO2 + Pyruvate  (cytosol)

Benzoate degradation
1. 3-oxoadipyl-CoA thiolase (3OXCOAT), EC 2.3.1.16, 2.3.1.174
   Coenzyme A + 3-Oxoadipyl-CoA → Acetyl-CoA + Succinyl-CoA  (cytosol)
   Genes: NODE_1_length_615203_cov_120_834644_204

Urea cycle and metabolism of amino groups
1. 4-Aminobutyraldehyde:NAD+ oxidoreductase (4ABUTD), EC 1.2.1.3
   4-Aminobutanal + H2O + Nicotinamide adenine dinucleotide phosphate ⇌ 4-Aminobutanoate + 2 H+ + Nicotinamide adenine dinucleotide phosphate - reduced  (cytosol)

Glyoxylate Metabolism
1. 4HGLSD, EC 1.2.1.88
   L 4 Hydroxyglutamate semialdehyde + H2O + Nicotinamide adenine dinucleotide ⇌ L erythro 4 Hydroxyglutamate + 2 H+ + Nicotinamide adenine dinucleotide - reduced  (cytosol)
   Genes: NODE_14_length_114976_cov_131_754010_72
2. Glycerate kinase (GLYCK), EC 2.7.1.31
   ATP + (R)-Glycerate → 3-Phospho-D-glycerate + ADP + H+  (cytosol)
   Genes: NODE_29_length_38769_cov_111_123824_14

Aminosugars metabolism
1. Phosphoacetylglucosamine mutase (ACGAMPM), EC 5.4.2.3
   N-Acetyl-D-glucosamine 6-phosphate ⇌ N-Acetyl-D-glucosamine 1-phosphate  (cytosol)

Energy Production and Conversion
1. Acetolactate synthase (ACLS_a), EC 2.2.1.6
   H+ + Pyruvate + Thiamine diphosphate → CO2 + Hydroxy ethyl Thiamin diphosphate  (cytosol)
2. Succinate dehydrogenase dehydrogenase (menaquinone 8 as acceptor) (SUCD2)
   Flavin adenine dinucleotide oxidized + 2 H+ + Menaquinone 7 + Succinate → Flavin adenine dinucleotide reduced + Fumarate + Menaquinol 7  (cytosol)

Alternate Carbon, Butanediol Metabolism
1. Acetoin dehydrogenase (ACTD2)
   R Acetoin + Coenzyme A + Nicotinamide adenine dinucleotide → Acetaldehyde + Acetyl-CoA + H+ + Nicotinamide adenine dinucleotide - reduced  (cytosol)
   Genes: NODE_9_length_195190_cov_123_663492_197

Pyruvate Met
1. Acylphosphatase (2) (ACYP_2), EC 3.6.1.7
   Acetyl phosphate + H2O → Acetate + H+ + Phosphate  (cytosol)
   Genes: NODE_26_length_54591_cov_109_515867_52

IMP Biosynthesis
1. Phosphoribosylaminoimidazole carboxylase (AIRCr), EC 4.1.1.21
   5-amino-1-(5-phospho-D-ribosyl)imidazole + CO2 ⇌ 5-amino-1-(5-phospho-D-ribosyl)imidazole-4-carboxylate + H+  (cytosol)
   Genes: NODE_3_length_307176_cov_123_262818_103

Redox Metabolism
1. Aldehyde dehydrogenase  formaldehyde  NAD (ALDD1), EC 1.2.1.46
   Formaldehyde + H2O + Nicotinamide adenine dinucleotide → Formate + 2 H+ + Nicotinamide adenine dinucleotide - reduced  (cytosol)
   Genes: NODE_3_length_307176_cov_123_262818_253 or NODE_9_length_195190_cov_123_663492_134

Lysine degradation
1. ALDH_1
   H2O + (S)-Methylmalonate semialdehyde + Nicotinamide adenine dinucleotide ⇌ 2 H+ + Methylmalonate + Nicotinamide adenine dinucleotide - reduced  (cytosol)

Pentose and glucuronate interconversions
1. Arabinose reductase (ARABR), EC 1.1.1.2, 1.1.1.21
   L-Arabinose + H+ + Nicotinamide adenine dinucleotide phosphate - reduced → L Arabinitol + Nicotinamide adenine dinucleotide phosphate  (cytosol)
   Genes: NODE_26_length_54591_cov_109_515867_3

Nicotinate and nicotinamide metabolism
1. L-aspartate oxidase (ASPO2), EC 1.4.1.21
   L-Aspartate + Nicotinamide adenine dinucleotide → 2 H+ + Iminoaspartate + Nicotinamide adenine dinucleotide - reduced  (cytosol)
   Genes: NODE_25_length_55830_cov_104_905745_24
2. NAPRTase (rev) (NAPRT), EC 2.4.2.11
   H+ + Nicotinate + 5-Phospho-alpha-D-ribose 1-diphosphate ⇌ Nicotinate D-ribonucleotide + Diphosphate  (cytosol)
   Genes: NODE_4_length_301172_cov_102_433996_42

Glycine, serine and threonine metabolism
1. Betaine-aldehyde dehydrogenase (BETALDHx), EC 1.2.1.8
   Betaine aldehyde + H2O + Nicotinamide adenine dinucleotide → Glycine betaine + 2 H+ + Nicotinamide adenine dinucleotide - reduced  (cytosol)
   Genes: NODE_3_length_307176_cov_123_262818_251
2. 2-Oxobutanoate dehydrogenase, cytosolic (OBDHc)
   2-Oxobutanoate + Coenzyme A + Nicotinamide adenine dinucleotide → CO2 + Nicotinamide adenine dinucleotide - reduced + Propanoyl-CoA  (cytosol)
   Genes: NODE_5_length_262356_cov_103_638728_241

Aromatic Compound degradation
1. Benzoylsuccinyl-CoA thiolase (BSCT)
   Coenzyme A + 4 H+ + O-Succinylbenzoyl-CoA ⇌ Benzoyl-CoA + Succinyl-CoA  (cytosol)
2. Succinyl:benzoate CoA transferase (SUCBZT1)
   Benzoate + 4 H+ + Succinyl-CoA ⇌ Benzoyl-CoA + Succinate  (cytosol)

Other Amino Acid Metabolism
1. Choline dehydrogenase (CHOLD), EC 1.1.1.1
   Choline + Nicotinamide adenine dinucleotide → Betaine aldehyde + H+ + Nicotinamide adenine dinucleotide - reduced  (cytosol)
   Genes: NODE_18_length_91237_cov_144_388021_8

Membrane bioenergetics
1. Menaquinol oxidase  71 protons (CYTB_B2)
   2 H+ [cytosol] + Menaquinol 7 [cytosol] + 0.5 O2 [cytosol] → H2O [cytosol] + 2 H+ [extracellular space] + Menaquinone 7 [cytosol]
   Genes: NODE_9_length_195190_cov_123_663492_84
2. FMN reductase  NADPH dependent (FMNRy)
   FMN C17H19N4O9P + H+ + Nicotinamide adenine dinucleotide phosphate - reduced → Flavin mononucleotide reduced C17H21N4O9P + Nicotinamide adenine dinucleotide phosphate  (cytosol)

One carbon pool by folate
1. Dihydrofolate reductase (NAD+) (DHFR2i), EC 1.5.1.3
   7,8-Dihydrofolate + H+ + Nicotinamide adenine dinucleotide - reduced → Nicotinamide adenine dinucleotide + 5,6,7,8-Tetrahydrofolate  (cytosol)

Phenylacetyl-CoA pathway
1. 1,2-Dihydroxy-1,2-dihydrophenylacetyl-CoA Hydratase/Isomerase/Ketothiolase complex (DHPACCOAHIT)
   1,2-Dihydroxy-1,2-dihydrophenylacetyl-CoA + Coenzyme A + 2 H2O → (3S)-3-Hydroxyadipyl-CoA + Acetyl-CoA + Hydrogen + H+  (cytosol)
   Genes: NODE_1_length_615203_cov_120_834644_204 and NODE_27_length_45976_cov_114_077801_16 and NODE_27_length_45976_cov_114_077801_7
2. 3-hydroxyadipyl-CoA dehydrogenase (HADPCOADH)
   (3S)-3-Hydroxyadipyl-CoA → Hydrogen + 3-Oxoadipyl-CoA  (cytosol)
   Genes: NODE_27_length_45976_cov_114_077801_17 and NODE_27_length_45976_cov_114_077801_7

Inositol Metabolism
1. D-2,3-Diketo 4-deoxy-epi-inositol dehydratase (DKDID), EC 3.7.1
   D-2,3-Diketo 4-deoxy-epi-inositol + H2O → 2-Deoxy-5-keto-D-gluconic acid + H+  (cytosol)
   Genes: NODE_22_length_61289_cov_128_561516_1 and NODE_22_length_61289_cov_128_561516_2
2. Methylmalonate-semialdehyde dehydrogenase (malonic semialdehyde) (MMSAD3), EC 1.2.1.18, 1.2.1.27
   Coenzyme A + Malonate semialdehyde + Nicotinamide adenine dinucleotide → Acetyl-CoA + CO2 + Nicotinamide adenine dinucleotide - reduced  (cytosol)
   Genes: NODE_2_length_361898_cov_127_586937_30

Alternate Carbon, Ascorbate and Aldarate Metabolism
1. Ketoglutarate semialdehyde dehydrogenase (DOPDH)
   2 5 Dioxopentanoate + H2O + Nicotinamide adenine dinucleotide phosphate ⇌ 2-Oxoglutarate + 2 H+ + Nicotinamide adenine dinucleotide phosphate - reduced  (cytosol)

Fatty Acid Metabolism
1. Fatty acid  CoA ligase  pentanoate (FACOAL50i)
   ATP + Coenzyme A + Pentanoate → AMP + Diphosphate + Pentanoyl-CoA  (cytosol)
2. Fatty acid synthase  n C120 (FAS120), EC 2.3.1.85
   Decanoate (n-C10:0) + 3 H+ + Malonyl CoA + 2 Nicotinamide adenine dinucleotide phosphate - reduced → CO2 + Coenzyme A + Dodecanoate (n-C12:0) + H2O + 2 Nicotinamide adenine dinucleotide phosphate  (cytosol)

Methane metabolism
1. Formate dehydrogenase (FDH), EC 1.2.1.2
   Formate + Nicotinamide adenine dinucleotide → CO2 + Nicotinamide adenine dinucleotide - reduced  (cytosol)

Sulfur metabolism
1. FMNH2 dependent monooxygenase  pentanesulfonate (FDMO5)
   Reduced FMN + O2 + Pentanesulfonate → FMN C17H19N4O9P + H2O + H+ + Pentanal + Sulfite  (cytosol)
2. PAPSSH, EC 3.6.2.2
   2 H+ + Adenosine 3',5'-bisphosphate + Sulfate ⇌ H2O + 3'-Phosphoadenylyl sulfate  (cytosol)

Iron uptake and metabolism
1. Ferripyoverdine complex formation  P putida KT2440 specific (FE3PYOVDL2)
   Iron (Fe3+) + Pyoverdine P putida specific ⇌ Ferrypyoverdine P putida KT2440 specific  (extracellular space)
   Genes: none (spontaneous)

Galactose metabolism
1. Galactose 1 phosphate uridylyltransferase (GALT), EC 2.7.7.10, 2.7.7.64
   Alpha-D-Galactose 1-phosphate + H+ + UTP ⇌ Diphosphate + UDPgalactose  (cytosol)
   Genes: NODE_29_length_38769_cov_111_123824_18
2. Raffinose galactohydrolase (RAFGH), EC 3.2.1.22
   H2O + Raffinose → D-Galactose + Sucrose  (cytosol)
   Genes: NODE_21_length_83868_cov_101_699956_18

Glucan Metabolism
1. Glucan hydrolysis by beta-1,4- and beta-1,3 glucosidase (GLS)
   Beta-1,3/1,4-glucan (Barley, n=4, Glc beta1->3,4 Glc) + 3 H2O → 4 D-Glucose  (cytosol)
   Genes: NODE_22_length_61289_cov_128_561516_31 or NODE_29_length_38769_cov_111_123824_22
2. Glucan hydrolysis by beta-1,4- and beta-1,3 glucosidase (GLS2)
   Beta-1,3/1,4-glucan (Barley, n=6, Glc beta1->3,4 Glc) + 5 H2O → 6 D-Glucose  (cytosol)
   Genes: NODE_22_length_61289_cov_128_561516_31 or NODE_29_length_38769_cov_111_123824_22

Putative Transporters
1. 4-aminobutyrate/glutamate antiport (GLUABUTt7)
   4-Aminobutanoate [cytosol] + L-Glutamate [extracellular space] ⇌ 4-Aminobutanoate [extracellular space] + L-Glutamate [cytosol]

Glyoxylate and dicarboxylate metabolism
1. Glycolate oxidase (GLYCTO1), EC 1.1.3.15
   Glycolate + O2 → Glyoxylate + Hydrogen peroxide  (cytosol)
   Genes: NODE_6_length_243543_cov_150_669621_106
2. Glyoxylate oxidase (GLXO1)
   Glyoxylate + H2O + Nicotinamide adenine dinucleotide → 2 H+ + Nicotinamide adenine dinucleotide - reduced + Oxalate  (cytosol)
   Genes: NODE_3_length_307176_cov_123_262818_253

Alternate Carbon and Nitrogen source, Dipeptide Metabolism
1. Hydrolysis of glycylphenylalanine (GLYPHEHYc), EC 3.4.11.2
   Glycylphenylalanine + H2O → Glycine + L-Phenylalanine  (cytosol)

Tyrosine metabolism
1. 2-hydroxyhepta-2,4-diene-1,7-dioate isomerase (HHDDI)
   2-Hydroxyhepta-2-4-dienedioate ⇌ 2-Oxohept-3-ene-1,7-dioate  (cytosol)
   Genes: NODE_4_length_301172_cov_102_433996_168
2. 2-oxo-hept-3-ene-1,7-dioate hydratase (OHEDH), EC 4.2.1.-
   2-Oxohept-3-ene-1,7-dioate + H2O → 2,4-Dihydroxyhept-2-enedioate  (cytosol)
   Genes: NODE_27_length_45976_cov_114_077801_26

Terpenoid backbone biosynthesis
1. Hydroxymethylglutaryl-CoA lyase (HMGL), EC 4.1.3.4
   Hydroxymethylglutaryl CoA → Acetoacetate + Acetyl-CoA  (cytosol)

Stickland Reaction
1. IPPT
   ADP + Propanoyl phosphate ⇌ ATP + Isovalerate  (cytosol)

Fatty acid elongation
1. B-ketoacyl synthetase (palmitate, n-C16:0) (KAS8), EC 2.3.1.41, 2.3.1.85
   Acetyl-CoA + 20 H+ + 7 Malonyl CoA + 14 Nicotinamide adenine dinucleotide phosphate - reduced → 7 CO2 + 8 Coenzyme A + 6 H2O + Hexadecanoate (n-C16:0) + 14 Nicotinamide adenine dinucleotide phosphate  (cytosol)
   Genes: (NODE_17_length_103321_cov_99_623232_77 and NODE_24_length_57269_cov_114_721395_10) or (NODE_17_length_103321_cov_99_623232_77 and NODE_24_length_57269_cov_114_721395_10 and NODE_40_length_13001_cov_104_728258_11)

Channel-type facilitator
1. Potassium transport out via proton antiport (Kt3r)
   H+ [extracellular space] + Potassium [cytosol] → H+ [cytosol] + Potassium [extracellular space]
   Genes: NODE_7_length_205114_cov_160_359442_27 or NODE_7_length_205114_cov_160_359442_30 or NODE_7_length_205114_cov_160_359442_31 or NODE_7_length_205114_cov_160_359442_32

Laminarine Metabolism
1. Laminaribiase (LMN2)
   H2O + Laminaribiose → 2 D-Glucose  (cytosol)
   Genes: NODE_22_length_61289_cov_128_561516_31 or NODE_29_length_38769_cov_111_123824_22

Cysteine and methionine metabolism
1. METRR
   L-Methionine ⇌ D-Methionine  (cytosol)

Mannitol Metabolism
1. Mannitol dehydrogenase (fructose) (MNLDH2), EC 1.1.1.11, 1.1.1.67
   D-Mannitol + Nicotinamide adenine dinucleotide → D-Fructose + H+ + Nicotinamide adenine dinucleotide - reduced  (cytosol)
2. Mannitol dehydrogenase (MNLDHr), EC 1.1.1.255
   D-Mannitol + Nicotinamide adenine dinucleotide ⇌ H+ + D-Mannose + Nicotinamide adenine dinucleotide - reduced  (cytosol)

Purine metabolism
1. Nucleoside diphosphate kinase  ATPIDP (NDPK9), EC 2.7.4.6
   ATP + IDP ⇌ ADP + ITP  (cytosol)
   Genes: NODE_17_length_103321_cov_99_623232_4

Other
1. Ammomnium proton dissociation (NH3c)
   H+ + Ammonia ⇌ Ammonium  (cytosol)
   Genes: none (spontaneous)

Biomass and maintenance functions
1. Nucleoside-triphosphatase (ATP) (NTP1), EC 3.6.1.15, 3.6.1.3, 3.6.1.5, 3.6.1.8, 3.6.3.1, 3.6.3.10, 3.6.3.11, 3.6.3.12, 3.6.3.14, 3.6.3.15, 3.6.3.16, 3.6.3.17, 3.6.3.18, 3.6.3.19, 3.6.3.2, 3.6.3.20, 3.6.3.21, 3.6.3.22, 3.6.3.23, 3.6.3.24, 3.6.3.25, 3.6.3.26, 3.6.3.27, 3.6.3.28, 3.6.3.29, 3.6.3.3, 3.6.3.30, 3.6.3.31, 3.6.3.32, 3.6.3.33, 3.6.3.34, 3.6.3.35, 3.6.3.36, 3.6.3.37, 3.6.3.38, 3.6.3.39, 3.6.3.4, 3.6.3.40, 3.6.3.41, 3.6.3.42, 3.6.3.43, 3.6.3.44, 3.6.3.46, 3.6.3.47, 3.6.3.48, 3.6.3.49, 3.6.3.5, 3.6.3.50, 3.6.3.51, 3.6.3.52, 3.6.3.53, 3.6.3.54, 3.6.3.6, 3.6.3.7, 3.6.3.8, 3.6.3.9, 3.6.4.1, 3.6.4.10, 3.6.4.11, 3.6.4.12, 3.6.4.13, 3.6.4.2, 3.6.4.3, 3.6.4.4, 3.6.4.5, 3.6.4.6, 3.6.4.7, 3.6.4.8, 3.6.4.9
   ATP + H2O → ADP + H+ + Phosphate  (cytosol)
   Genes: NODE_23_length_58662_cov_143_449603_26 or NODE_3_length_307176_cov_123_262818_26
2. ATP maintenance requirement (ATPM), EC 3.6.1.15, 3.6.1.3, 3.6.1.5
   ATP + H2O → ADP + H+ + Phosphate  (cytosol)

Phenylalanine metabolism
1. Phenylacetyl-CoA oxygenase/reductase (PHACOAOR)
   Hydrogen + O2 + Phenylacetyl-CoA → 1,2-Dihydroxy-1,2-dihydrophenylacetyl-CoA  (cytosol)
   Genes: NODE_27_length_45976_cov_114_077801_10 and NODE_27_length_45976_cov_114_077801_11 and NODE_27_length_45976_cov_114_077801_12 and NODE_27_length_45976_cov_114_077801_8 and NODE_27_length_45976_cov_114_077801_9

Glyoxylate Biosynthesis
1. PHCHGS
   L 1 Pyrroline 3 hydroxy 5 carboxylate + H2O + H+ ⇌ L 4 Hydroxyglutamate semialdehyde  (cytosol)

Vitamins and Cofactor Biosynthesis
1. Phosphopantothenate-cysteine ligase (PPNCL), EC 6.3.2.5
   D-4'-Phosphopantothenate + CTP + L-Cysteine → N-((R)-4-Phosphopantothenoyl)-L-cysteine + CDP + H+ + Phosphate  (cytosol)

Translation
1. Pseudouridylate synthase (PSUDS)
   Alpha-D-Ribose 5-phosphate + Uracil → H2O + Pseudouridine 5 phosphate  (cytosol)
   Genes: NODE_15_length_113749_cov_107_212233_6

Raffinose Metabolism
1. Raffinose hydrolyzing enzyme (RAFH), EC 3.2.1.26
   H2O + Raffinose → D-Fructose + Melibiose  (cytosol)
   Genes: NODE_20_length_86039_cov_126_943917_30

Alternate Carbon source
1. Raffinose hydrolase (RAFHpp), EC 3.2.1.26
   H2O + Raffinose → D-Fructose + Melibiose  (periplasm)
   Genes: NODE_20_length_86039_cov_126_943917_30

Fructose and mannose metabolism
1. D sorbitol dehydrogenase  D fructose producing (SBTD_D2), EC 1.1.1.14, 1.1.1.15
   Nicotinamide adenine dinucleotide + D-Sorbitol → D-Fructose + H+ + Nicotinamide adenine dinucleotide - reduced  (cytosol)
   Genes: NODE_19_length_87661_cov_151_017595_52

Secondary transporters
1. D sorbitol transport in via proton symport (SBTt2)
   H+ [extracellular space] + D-Sorbitol [extracellular space] → H+ [cytosol] + D-Sorbitol [cytosol]
   Genes: NODE_6_length_243543_cov_150_669621_38

Oxidoreduction of electron transfer metabolites
1. Succinyl-coA reductase (NADPH) (SSCOARy), EC 1.2.1.76
   H+ + Nicotinamide adenine dinucleotide phosphate - reduced + Succinyl-CoA ⇌ Coenzyme A + Nicotinamide adenine dinucleotide phosphate + Succinic semialdehyde  (cytosol)
   Genes: NODE_3_length_307176_cov_123_262818_179

FUM transport
1. Succinate:fumarate antiporter (SUCFUMt)
   Fumarate [extracellular space] + Succinate [cytosol] ⇌ Fumarate [cytosol] + Succinate [extracellular space]

Tryptophan metabolism
1. Tryptophan transaminase (TRPTA), EC 2.6.1.27
   2-Oxoglutarate + L-Tryptophan ⇌ L-Glutamate + Indolepyruvate  (cytosol)
   Genes: NODE_10_length_166765_cov_135_557185_122 or NODE_17_length_103321_cov_99_623232_39 or NODE_17_length_103321_cov_99_623232_57 or NODE_6_length_243543_cov_150_669621_101

Amino sugar and nucleotide sugar metabolism
1. UAGHD
   H+ + Nicotinamide adenine dinucleotide - reduced + UDP-N-acetyl-3-O-(1-carboxyvinyl)-D-glucosamine → Nicotinamide adenine dinucleotide + UDP-N-acetylmuramate  (cytosol)

UREA CYCLE
1. Urease (UREA), EC 3.5.1.5
   H2O + 2 H+ + Urea → CO2 + 2 Ammonium  (cytosol)
   Genes: NODE_18_length_91237_cov_144_388021_64 or (NODE_18_length_91237_cov_144_388021_60 and NODE_18_length_91237_cov_144_388021_62) or (NODE_18_length_91237_cov_144_388021_60 and NODE_18_length_91237_cov_144_388021_61 and NODE_18_length_91237_cov_144_388021_62)

Lysine biosynthesis
1. Dihydrodipicolinate reductase (NADH) reversible (DHDPRx_r), EC 1.3.1.26
   2,3-Dihydrodipicolinate + H+ + Nicotinamide adenine dinucleotide - reduced → Nicotinamide adenine dinucleotide + 2,3,4,5-Tetrahydrodipicolinate  (cytosol)